Cardiolipin Biosynthesis CL(i-14:0/i-14:0/i-24:0/25:0) (SMP0393430)

Organism: Homo sapiens
Category: Metabolite Pathway / Metabolic

Reactions among these elements:
1. Dihydroxyacetone phosphate + NADH => Glycerol 3-phosphate + NAD; enzyme: Glycerol-3-phosphate dehydrogenase [NAD(+)], cytoplasmic (GPD1)
2. Isotetradecanoyl-CoA + Glycerol 3-phosphate => Coenzyme A + LysoPA(i-14:0/0:0); enzyme: Glycerol-3-phosphate acyltransferase (GPAM)
3. LysoPA(i-14:0/0:0) + Isotetradecanoyl-CoA => PA(i-14:0/i-14:0) + Coenzyme A; enzyme: 1-Acyl-sn-glycerol-3-phosphate acyltransferase epsilon (AGPAT5)
4. Cytidine triphosphate + PA(i-14:0/i-14:0) => Pyrophosphate + CDP-DG(i-14:0/i-14:0); enzyme: Phosphatidate cytidylyltransferase 2 (CDS2)
5. CDP-DG(i-14:0/i-14:0) + Glycerol 3-phosphate => PGP(i-14:0/i-14:0) + Cytidine monophosphate; enzyme: CDP-diacylglycerol--glycerol-3-phosphate 3-phosphatidyltransferase, mitochondrial (PGS1)

Proteins:
Glycerol-3-phosphate dehydrogenase [NAD(+)], cytoplasmic (GPD1, P21695); 1-Acyl-sn-glycerol-3-phosphate acyltransferase epsilon (AGPAT5, Q9NUQ2); Phosphatidate cytidylyltransferase 2 (CDS2, O95674); CDP-diacylglycerol--glycerol-3-phosphate 3-phosphatidyltransferase, mitochondrial (PGS1, Q32NB8); Phosphatidylglycerophosphatase and protein-tyrosine phosphatase 1 (PTPMT1, Q8WUK0); Cardiolipin synthase (CRLS1, Q9UJA2); Glycerol-3-phosphate acyltransferase

Genes in the diagram:
GPAM

Metabolites:
CDP-DG(i-14:0/i-14:0); Coenzyme A; Cytidine monophosphate; Cytidine triphosphate; Dihydroxyacetone phosphate; Glycerol 3-phosphate; Hydrogen Ion; Isotetradecanoyl-CoA; LysoPA(i-14:0/0:0); NAD; NADH; PA(i-14:0/i-14:0); PG(16:0/16:0); PGP(i-14:0/i-14:0); Phosphate; Pyrophosphate; Water

Description:
Cardiolipin (CL) is an important component of the inner mitochondrial membrane where it constitutes about 20% of the total lipid composition. It is essential for the optimal function of numerous enzymes that are involved in mitochondrial energy metabolism (Wikipedia). Cardiolipin biosynthesis occurs mainly in the mitochondria, but there also exists an alternative synthesis route for CDP-diacylglycerol that takes place in the endoplasmic reticulum. This second route may supplement this pathway. All membrane-localized enzymes are coloured dark green in the image. First, dihydroxyacetone phosphate (or glycerone phosphate) from glycolysis is used by the cytosolic enzyme glycerol-3-phosphate dehydrogenase [NAD(+)] to synthesize sn-glycerol 3-phosphate. Second, the mitochondrial outer membrane enzyme glycerol-3-phosphate acyltransferase esterifies an acyl-group to the sn-1 position of sn-glycerol 3-phosphate to form 1-acyl-sn-glycerol 3-phosphate (lysophosphatidic acid or LPA). Third, the enzyme 1-acyl-sn-glycerol-3-phosphate acyltransferase converts LPA into phosphatidic acid (PA or 1,2-diacyl-sn-glycerol 3-phosphate) by esterifying an acyl-group to the sn-2 position of the glycerol backbone. PA is then transferred to the inner mitochondrial membrane to continue cardiolipin synthesis. Fourth, magnesium-dependent phosphatidate cytidylyltransferase catalyzes the conversion of PA into CDP-diacylglycerol. Fifth, CDP-diacylglycerol--glycerol-3-phosphate 3-phosphatidyltransferase synthesizes phosphatidylglycerophosphate (PGP). Sixth, phosphatidylglycerophosphatase and protein-tyrosine phosphatase dephosphorylates PGP to form phosphatidylglycerol (PG). Last, cardiolipin synthase catalyzes the synthesis of cardiolipin by transferring a phosphatidyl group from a second CDP-diacylglycerol to PG. It requires a divalent metal cation cofactor.

References:
PMID 16678169, PMID 21173190, PMID 22409430, PMID 18238778, PMID 24549054, PMID 7772607, PMID 14702039, PMID 17974005